GCF_018458805.1 (pascalaldo/bigg_models_data): Lipid Metabolism
Organism: an organism or community that the file does not name
3 reactions and 3 genes.
The model file names no subsystems; reactions are grouped by the subsystem or pathway that their identifiers have in BiGG, VMH, KEGG or MetaCyc, so a group may be only a fragment of its pathway.

- ATP + (R)-Glycerate → 3-Phospho-D-glycerate + ADP + H+ in the cytosol. Glycerate kinase, encoded by CLOINNGCF_018458805_20250.
- ATP + Glycerol → ADP + Glycerol 3-phosphate + H+ in the cytosol. Glycerol kinase (reversible), encoded by CLOINNGCF_018458805_07700.
- H2O + NAD+ ⇌ AMP + NMN + 2 H+ in the cytosol. NAD diphosphatase, peroxisomal, encoded by CLOINNGCF_018458805_04670.